LR_RA_Cellulose (itsamit/BovineGut): Peptidoglycan biosynthesis
Organism: an organism or community that the file does not name
14 reactions and 11 genes.
The model file names no subsystems; reactions are grouped by the subsystem or pathway that their identifiers have in BiGG, VMH, KEGG or MetaCyc, so a group may be only a fragment of its pathway.

- UDP-N-acetylmuramoyl-L-alanyl-D-glutamate + ATP + L-Lysine <-> UDP-N-acetylmuramoyl-L-alanyl-D-glutamyl-L-lysine + ADP + Phosphate + H+ in the c0ra. UDP N acetylmuramoyl L alanyl D glutamate L lysine gamma ligase ADP forming (EC 6.3.2.7), encoded by fig|6666666.1104744.peg.2116.
- H2O + Bactoprenyl diphosphate -> Phosphate + 2 H+ + Undecaprenylphosphate in the c0ra. Undecaprenyl-diphosphate phosphohydrolase (EC 3.6.1.27), encoded by fig|6666666.1104744.peg.1920.
- Undecaprenylphosphate + UDPMurAc(oyl-L-Ala-D-gamma-Glu-L-Lys-D-Ala-D-Ala) <-> MurAc(oyl-L-Ala-D-gamma-Glu-L-Lys-D-Ala-D-Ala)-diphospho- undecaprenol + UMP in the c0ra. UDPMurAcoyl L Ala D gamma Glu L Lys D Ala D Ala undecaprenyl phosphate phospho N acetylmuramoyl pentapeptide transferase (EC 2.7.8.13), encoded by fig|6666666.1104744.peg.3300 or fig|6666666.1104744.peg.362.
- UDP-N-acetylmuramoyl-L-alanyl-D-glutamyl-6-carboxy-L-lysyl-D-alanyl- D-alanine + Undecaprenylphosphate <-> UMP + Undecaprenyl-diphospho-N-acetylmuramoyl-L-alanyl-D-glutamyl-meso-2-6-diaminopimeloyl-D-alanyl-D-alanine in the c0ra. UDP N acetylmuramoyl L alanyl gamma D glutamyl meso 2 6 diaminopimeloyl D alanyl D alanine undecaprenyl phosphate phospho N acetylmuramoyl pentapeptide transferase (EC 2.7.8.13), encoded by fig|6666666.1104744.peg.362 or fig|6666666.1104744.peg.3300.
- UDP-N-acetylglucosamine + Undecaprenyl-diphospho-N-acetylmuramoyl-L-alanyl-D-glutamyl-meso-2-6-diaminopimeloyl-D-alanyl-D-alanine <-> UDP + Undecaprenyl-diphospho-N-acetylmuramoyl--N-acetylglucosamine-L-ala-D-glu-meso-2-6-diaminopimeloyl-D-ala-D-ala in the c0ra. UDP N acetyl D glucosamine undecaprenyl diphospho N acetylmuramoyl L alanyl gamma D glutamyl meso 2 6 diaminopimeloyl D alanyl D alanine 4 beta N acetylglucosaminlytransferase (EC 2.4.1.227), encoded by fig|6666666.1104744.peg.3302.
- UDP-N-acetylglucosamine + MurAc(oyl-L-Ala-D-gamma-Glu-L-Lys-D-Ala-D-Ala)-diphospho- undecaprenol <-> UDP + Undecaprenyl-diphospho-N-acetylmuramoyl-(N-acetylglucosamine)-L-alanyl-gamma-D-glutamyl-L-lysyl-D-alanyl-D-alanine in the c0ra. UDP N acetyl D glucosamine N acetyl alpha D muramyloyl L Ala gamma D Glu L Lys D Ala D Ala diphosphoundecaprenol 4 beta N acetylglucosaminlytransferase (EC 2.4.1.227), encoded by fig|6666666.1104744.peg.3302.
- Undecaprenyl-diphospho-N-acetylmuramoyl-(N-acetylglucosamine)-L-alanyl-gamma-D-glutamyl-L-lysyl-D-alanyl-D-alanine + ATP + NH3 -> Undecaprenyl-diphospho-N-acetylmuramoyl-(N-acetylglucosamine)-L-alanyl-D-isoglutaminyl-L-lysyl-D-alanyl-D-alanine + ADP + Phosphate + H+ in the c0ra. Undecaprenyl diphospho N acetylmuramoyl N acetylglucosamine L alanyl gamma D glutamyl L lysyl D alanyl D alanine ammonia ligase ADP forming (EC 6.3.5.-), encoded by fig|6666666.1104744.peg.2829.
- L-Lysine + UDP-N-acetylmuramoyl-L-alanyl-D-glutamate + ATP <-> UDP-N-acetylmuramoyl-L-alanyl-D-glutamyl-L-lysine + ADP + Phosphate + H+ in the c0lr. UDP N acetylmuramoyl L alanyl D glutamate L lysine gamma ligase ADP forming (EC 6.3.2.7), encoded by fig|6666666.1104740.peg.2200.
- H2O + Bactoprenyl diphosphate -> Phosphate + 2 H+ + Undecaprenylphosphate in the c0lr. Undecaprenyl-diphosphate phosphohydrolase (EC 3.6.1.27), encoded by fig|6666666.1104740.peg.1622.
- Undecaprenylphosphate + UDPMurAc(oyl-L-Ala-D-gamma-Glu-L-Lys-D-Ala-D-Ala) <-> MurAc(oyl-L-Ala-D-gamma-Glu-L-Lys-D-Ala-D-Ala)-diphospho- undecaprenol + UMP in the c0lr. UDPMurAcoyl L Ala D gamma Glu L Lys D Ala D Ala undecaprenyl phosphate phospho N acetylmuramoyl pentapeptide transferase (EC 2.7.8.13), encoded by fig|6666666.1104740.peg.304.
- UDP-N-acetylmuramoyl-L-alanyl-D-glutamyl-6-carboxy-L-lysyl-D-alanyl- D-alanine + Undecaprenylphosphate <-> UMP + Undecaprenyl-diphospho-N-acetylmuramoyl-L-alanyl-D-glutamyl-meso-2-6-diaminopimeloyl-D-alanyl-D-alanine in the c0lr. UDP N acetylmuramoyl L alanyl gamma D glutamyl meso 2 6 diaminopimeloyl D alanyl D alanine undecaprenyl phosphate phospho N acetylmuramoyl pentapeptide transferase (EC 2.7.8.13), encoded by fig|6666666.1104740.peg.304.
- UDP-N-acetylglucosamine + Undecaprenyl-diphospho-N-acetylmuramoyl-L-alanyl-D-glutamyl-meso-2-6-diaminopimeloyl-D-alanyl-D-alanine <-> UDP + Undecaprenyl-diphospho-N-acetylmuramoyl--N-acetylglucosamine-L-ala-D-glu-meso-2-6-diaminopimeloyl-D-ala-D-ala in the c0lr. UDP N acetyl D glucosamine undecaprenyl diphospho N acetylmuramoyl L alanyl gamma D glutamyl meso 2 6 diaminopimeloyl D alanyl D alanine 4 beta N acetylglucosaminlytransferase (EC 2.4.1.227), encoded by fig|6666666.1104740.peg.306.
- UDP-N-acetylglucosamine + MurAc(oyl-L-Ala-D-gamma-Glu-L-Lys-D-Ala-D-Ala)-diphospho- undecaprenol <-> UDP + Undecaprenyl-diphospho-N-acetylmuramoyl-(N-acetylglucosamine)-L-alanyl-gamma-D-glutamyl-L-lysyl-D-alanyl-D-alanine in the c0lr. UDP N acetyl D glucosamine N acetyl alpha D muramyloyl L Ala gamma D Glu L Lys D Ala D Ala diphosphoundecaprenol 4 beta N acetylglucosaminlytransferase (EC 2.4.1.227), encoded by fig|6666666.1104740.peg.306.
- Undecaprenyl-diphospho-N-acetylmuramoyl-(N-acetylglucosamine)-L-alanyl-gamma-D-glutamyl-L-lysyl-D-alanyl-D-alanine + ATP + NH3 -> Undecaprenyl-diphospho-N-acetylmuramoyl-(N-acetylglucosamine)-L-alanyl-D-isoglutaminyl-L-lysyl-D-alanyl-D-alanine + ADP + Phosphate + H+ in the c0lr. Undecaprenyl diphospho N acetylmuramoyl N acetylglucosamine L alanyl gamma D glutamyl L lysyl D alanyl D alanine ammonia ligase ADP forming (EC 6.3.5.-), encoded by fig|6666666.1104740.peg.2209.